One subsystem of AGORA2 Escherichia coli EPECa14, a genome-scale metabolic model of Escherichia coli EPECa14, version 2.01: 6 reactions and 2 genes.

1. 7-alpha-hydroxysteroid dehydrogenase
   Cholate + NAD+ ⇌ 3alpha,12alpha-Dihydroxy-7-oxo-5beta-cholanate + H+ + NADH  (cytosol)

2. 7-alpha hydroxysteroid dehydrogenase, NAD+ dependent, cholate specific, periplasmatic
   Cholate [periplasm] + NAD+ [cytosol] ⇌ 3alpha,12alpha-Dihydroxy-7-oxo-5beta-cholanate [periplasm] + H+ [cytosol] + NADH [cytosol]

3. 7-alpha hydroxysteroid dehydrogenase, NAD+ dependent, chenodeoxycholate specific, periplasmatic
   chenodeoxycholate [periplasm] + NAD+ [cytosol] ⇌ 7-Dehydrochenodeoxycholate [periplasm] + H+ [cytosol] + NADH [cytosol]

4. Glycodeoxycholate hydrolysis by bile salt hydrolase (EC 3.5.1.24), periplasmatic
   Glycodeoxycholic Acid + H2O → deoxycholic acid + Glycine + H+  (periplasm)

5. rxn03289
   3alpha,7alpha,12alpha,24-Tetrahydroxy-5beta-cholestanoyl-CoA + NAD+ ⇌ 3alpha,7alpha,12alpha-trihydroxy-24-oxo-5beta-cholestan-26-oyl-CoA(4-) + H+ + NADH  (cytosol)
   Genes: ECEPECA14_RS18100 or ECEPECA14_RS12700

6. Taurodeoxycholate hydrolysis by bile salt hydrolase (EC 3.5.1.24), periplasmatic
   H2O + Taurodeoxycholic acid → deoxycholic acid + Taurine  (periplasm)

Genes: ECEPECA14_RS18100, ECEPECA14_RS12700

Subsystem: Bile acid metabolism